One subsystem of I46 (AGStecher/OMM12-Resource), a genome-scale metabolic model of [Clostridium] innocuum: 7 reactions and 3 genes.

reaction | equation | compartment | EC | gene rule | PMID
alpha-D-Glucose 1-phosphate 1,6-phosphomutase | Glucose-1-phosphate ⇌ D-glucose-6-phosphate | cytosol | 5.4.2.2, 2.7.5.1 | QQR24911_1 | -
D-Ribose 1,5-phosphomutase | Ribose 1-phosphate ⇌ ribose-5-phosphate | cytosol | 5.4.2.7, 2.7.5.6 | QQR24911_1 or QQR25685_1 | -
alpha-D-Hexose 1-phosphate 1,6-phosphomutase | alpha-D-Hexose 1-phosphate ⇌ alpha-D-Hexose 6-phosphate | cytosol | 5.4.2.2, 2.7.5.1 | QQR24911_1 | -
1,4-alpha-glucan branching enzyme (glycogen -> bglycogen) | branching glycogen → Glycogen | cytosol | 2.4.1.18 | QQR24912_1 | -
1,4-alpha-glucan branching enzyme | Amylose ⇌ Glycogen | cytosol | 2.4.1.18 | QQR24912_1 | -
alpha-D-glucose 1,6-phosphomutase | Glucose-1-phosphate ⇌ beta-D-Glucose 6-phosphate | cytosol | 5.4.2.2, 2.7.5.1 | QQR24911_1 | -
D-Ribose 1,5-phosphomutase | Ribose 1-phosphate ⇌ alpha-D-Ribose 5-phosphate | cytosol | 5.4.2.7, 2.7.5.6 | QQR24911_1 or QQR25685_1 | -

Subsystem: glycogen biosynthesis III (from alpha-maltose 1-phosphate)